One subsystem of BPE_RA8 (Devlin-Moyer/macaw), a genome-scale metabolic model of an organism or community that the file does not name: 3 reactions and 4 genes.

- L-cystathionine => 2-aminoprop-2-enoate + L-homocysteine + H+ in the system. cystathionine beta-lyase;L-cystathione beta-lyase;cystathionine-beta-lyase, encoded by BP0112 or BP0815.
- 5-METHYL-THF-GLU-N + L-homocysteine => L-methionine + H4PteGlun in the system. methionine synthase;cob(I)alamin-dependent methionine synthase (EC 2.1.1.13), encoded by BP3594.
- N5-methyltetrahydropteroyl tri-L-glutamate + L-homocysteine <=> tetrahydropteroyl tri-L-glutamate + L-methionine in the system. methionine synthase;cobalamin-independent methionine synthase;5-methyltetrahydropteroyltriglutamate:homocysteine S-methyltransferase;homocysteine methyltransferase;cobalamin-independent homocysteine transmethylase (EC 2.1.1.14), encoded by BP2543.

Genes: BP3594, BP2543, BP0112, BP0815

Subsystem: L-methionine biosynthesis I